One subsystem of 979627.3 (emmamglass/ProbioticsAndWomensHealth), a genome-scale metabolic model of Lachnoanaerobaculum orale: 3 reactions and 3 genes.
The model file names no subsystems; reactions are grouped by the subsystem or pathway that their identifiers have in BiGG, VMH, KEGG or MetaCyc, so a group may be only a fragment of its pathway.
Gene identifiers with a prefix, such as gme:Gmet_0843, appear to be sequence matches in KEGG and can belong to other species.

- O-[S-(6-methoxycarbonylhexanoyl)pantetheine-4'-phosphoryl]-L-serine(1-) residue + H2O <=> 7-Hydroxy-7-oxoheptanoyl-[acyl-carrier protein] + Methanol in the cytosol. Pimelyl-[Acyl-Carrier Protein] Methyl Ester Hydrolase (EC 3.1.1.85), encoded by gme:Gmet_0843.
- BIOT + ATP => Biotinyl-5-AMP + PPi in the cytosol. Biotin:CoA ligase (AMP-forming) (EC 6.2.1.11, 6.3.4.10, 6.3.4.11), encoded by lua:D4A81_00575 or wci:WS105_0555.
- Apo-[carboxylase] + Biotinyl-5-AMP <=> AMP + 2 H+ + Holo-[carboxylase] in the cytosol. Biotinyl-5'-AMP:apo-[carboxylase] ligase (AMP-forming) (EC 6.3.4.10, 6.3.4.11, 6.3.4.15), encoded by lua:D4A81_00575 or wci:WS105_0555.

Genes: gme:Gmet_0843, lua:D4A81_00575, wci:WS105_0555

Subsystem: Biotin metabolism